# Benzoate degradation - Alcanivorax sp. NBRC 101098
KEGG pathway aln00362
Organism: Alcanivorax sp. NBRC 101098 (Prokaryotes > Bacteria > other Gammaproteobacteria > Alcanivorax)
The steps and any description are KEGG's general ones. This genome's genes are matched to them by orthology.
Class: Metabolism > Xenobiotics biodegradation and metabolism

## Reactions
Cyclohexane-1-carboxylate => trans-4-Hydroxycyclohexanecarboxylate. Cyclohexane-1-carboxylate + 2 Reduced ferredoxin + Oxygen + 2 H+ <=> trans-4-Hydroxycyclohexanecarboxylate + 2 Oxidized ferredoxin + H2O (R13327, EC 1.14.15.40). Catalysed by 3-phenylpropionate/trans-cinnamate dioxygenase ferredoxin reductase component: AS19_02100; ferredoxin, 2Fe-2S: AS19_02070.
3-Oxoadipyl-CoA => Succinyl-CoA + Acetyl-CoA. Succinyl-CoA + Acetyl-CoA <=> CoA + 3-Oxoadipyl-CoA (R00829, EC 2.3.1.16). Catalysed by acetyl-CoA acyltransferase: AS19_02620, AS19_17080, AS19_25120.
4-Hydroxybenzoyl-CoA => 4-Hydroxybenzoate. 4-Hydroxybenzoyl-CoA + H2O <=> 4-Hydroxybenzoate + CoA (R01301, EC 3.1.2.23). Catalysed by 4-hydroxybenzoyl-CoA thioesterase: AS19_07790.
3-Hydroxypimeloyl-CoA => 3-Oxopimeloyl-CoA. 3-Hydroxypimeloyl-CoA + NAD+ <=> 3-Oxopimeloyl-CoA + NADH + H+ (R05305, EC 1.1.1.35). Catalysed by 3-hydroxyacyl-CoA dehydrogenase / enoyl-CoA hydratase / 3-hydroxybutyryl-CoA epimerase: AS19_16180; 3-hydroxyacyl-CoA dehydrogenase / enoyl-CoA hydratase / 3-hydroxybutyryl-CoA epimerase / enoyl-CoA isomerase: AS19_17070.
3-Oxopimeloyl-CoA => Glutaryl-CoA. 3-Oxopimeloyl-CoA + CoA <=> Glutaryl-CoA + Acetyl-CoA (R05586, EC 2.3.1.16). Catalysed by acetyl-CoA acyltransferase: AS19_02620, AS19_17080, AS19_25120.
Glutaryl-CoA => Crotonoyl-CoA. Glutaryl-CoA + Electron-transferring flavoprotein <=> Crotonoyl-CoA + Reduced electron-transferring flavoprotein + CO2 (R02488, EC 1.3.8.6). Catalysed by glutaryl-CoA dehydrogenase: AS19_10470.
Crotonoyl-CoA => (S)-3-Hydroxybutanoyl-CoA. (S)-3-Hydroxybutanoyl-CoA <=> Crotonoyl-CoA + H2O (R03026, EC 4.2.1.17). Catalysed by 3-hydroxyacyl-CoA dehydrogenase / enoyl-CoA hydratase / 3-hydroxybutyryl-CoA epimerase: AS19_16180; 3-hydroxyacyl-CoA dehydrogenase / enoyl-CoA hydratase / 3-hydroxybutyryl-CoA epimerase / enoyl-CoA isomerase: AS19_17070.
Acetoacetyl-CoA => Acetyl-CoA. 2 Acetyl-CoA <=> CoA + Acetoacetyl-CoA (R00238, EC 2.3.1.16, 2.3.1.9). Catalysed by acetyl-CoA C-acetyltransferase: AS19_02620, AS19_06650, AS19_16190, AS19_17680; acetyl-CoA acyltransferase: AS19_02620, AS19_17080, AS19_25120.
Glutaconyl-1-CoA => Crotonoyl-CoA. Glutaconyl-1-CoA <=> Crotonoyl-CoA + CO2 (R03028, EC 1.3.8.6, 7.2.4.5). Catalysed by carboxybiotin decarboxylase: AS19_08960.
